# Protein export - Pseudomonas aeruginosa PA1
KEGG pathway paep03060
Organism: Pseudomonas aeruginosa PA1 (Prokaryotes > Bacteria > other Gammaproteobacteria > Pseudomonas)
Genes are placed on KEGG's reference pathway by orthology. The organism may not use every step.
Class: Genetic Information Processing > Folding, sorting and degradation

The protein export is the active transport of proteins from the cytoplasm to the exterior of the cell, or to the periplasmic compartment in Gram-negative bacteria. The sec dependent pathway is the general protein export system that transports newly synthesized proteins into or across the cell membrane. The translocation channel is formed from a conserved trimeric membrane protein complex, called the Sec61/SecY complex. The twin-arginine translocation (Tat) pathway is another protein transport system that transports folded proteins in bacteria, archaea, and chloroplasts. Many Tat systems comprise three functionally different membrane proteins, TatA, TatB, and TatC, but TatA and TatE seem to have overlapping functions, with TatA having by far the more important role.

## Genes
- secY (PA1S_03605): preprotein translocase subunit SecY [K03076]
- PA1S_03440: preprotein translocase subunit SecE [K03073]
- PA1S_25745: preprotein translocase subunit SecG [K03075]
- secD (PA1S_05950): preprotein translocase subunit SecD [K03072]
- PA1S_05955: preprotein translocase subunit SecF [K03074]
- PA1S_05945: preprotein translocase subunit YajC [K03210]
- PA1S_30065: insertase [K03217]
- secA (PA1S_23915): preprotein translocase subunit SecA [K03070; EC 7.4.2.8]
- PA1S_27760: preprotein translocase subunit SecB [K03071]
- PA1S_06360: RNA-binding protein [K03106; EC 3.6.5.4]
- PA1S_01890: signal recognition particle-docking protein FtsY [K03110]
- tatA (PA1S_27460): preprotein translocase subunit SecA [K03116]
- tatB (PA1S_27465): preprotein translocase [K03117]
- PA1S_27470: twin-arginine protein translocation system subunit TatC [K03118]
- PA1S_19390: signal peptidase [K03100; EC 3.4.21.89]
- PA1S_22815: signal peptidase [K03100; EC 3.4.21.89]
- PA1S_24720: signal peptidase II [K03101; EC 3.4.23.36]
